Organism: Homo sapiens
Category: Metabolite Pathway / Metabolic

Summary
A triglyceride (TG, triacylglycerol, TAG, or triacylglyceride) is an ester derived from glycerol and three fatty acids. Triglycerides are the main constituents of body fat in humans and other animals, as well as vegetable fat. They are also present in the blood to enable the bidirectional transference of adipose fat and blood glucose from the liver, and are a major component of human skin oils. (Wikipedia) De novo biosynthesis of triglycerides is also known as the phosphatidic acid pathway, and it is mainly associated with the liver and adipose tissue. All membrane-localized enzymes are coloured dark green in the image. First, dihydroxyacetone phosphate (or glycerone phosphate) from glycolysis is used by the cytosolic enzyme glycerol-3-phosphate dehydrogenase [NAD(+)] to synthesize sn-glycerol 3-phosphate. Second, the mitochondrial outer membrane enzyme glycerol-3-phosphate acyltransferase esterifies an acyl-group to the sn-1 position of sn-glycerol 3-phosphate to form 1-acyl-sn-glycerol 3-phosphate (lysophosphatidic acid or LPA). The next three steps are localized to the endoplasmic reticulum membrane. The enzyme 1-acyl-sn-glycerol-3-phosphate acyltransferase converts LPA into phosphatidic acid (1,2-diacyl-sn-glycerol 3-phosphate) by esterifying an acyl-group to the sn-2 position of the glycerol backbone. Next, magnesium-dependent phosphatidate phosphatase catalyzes the conversion of phosphatidic acid into diacylglycerol. Last, the enzyme diacylglycerol O-acyltransferase synthesizes triacylglycerol from diacylglycerol and a fatty acyl-CoA.

Proteins
Glycerol-3-phosphate acyltransferase 1, mitochondrial (GPAM, Q9HCL2); Glycerol-3-phosphate dehydrogenase [NAD(+)], cytoplasmic (GPD1, P21695); 1-acyl-sn-glycerol-3-phosphate acyltransferase alpha (AGPAT1, Q99943); Diacylglycerol O-acyltransferase 1 (DGAT1, O75907); Phosphatidate phosphatase LPIN1 (LPIN1, Q14693)

Metabolites
Clupanodonoyl-CoA; Coenzyme A; DG(20:1(11Z)/18:2(9Z,12Z)/0:0); Dihydroxyacetone phosphate; Glycerol 3-phosphate; Gondoyl-CoA; Hydrogen Ion; LPA(20:1(11Z)/0:0); Linoleoyl-CoA; NAD; NADH; PA(20:1(11Z)/18:2(9Z,12Z)); Phosphate; TG(20:1(11Z)/18:2(9Z,12Z)/22:5(7Z,10Z,13Z,16Z,19Z)); Water

Reactions and transport
1. NADH + Dihydroxyacetone phosphate + Hydrogen Ion => NAD + Glycerol 3-phosphate; enzyme: Glycerol-3-phosphate dehydrogenase [NAD(+)], cytoplasmic (GPD1)
2. Gondoyl-CoA + Glycerol 3-phosphate => Coenzyme A + LPA(20:1(11Z)/0:0); enzyme: Glycerol-3-phosphate acyltransferase 1, mitochondrial (GPAM)
3. Linoleoyl-CoA + LPA(20:1(11Z)/0:0) => Coenzyme A + PA(20:1(11Z)/18:2(9Z,12Z)); enzyme: 1-acyl-sn-glycerol-3-phosphate acyltransferase alpha (AGPAT1)
4. Water + PA(20:1(11Z)/18:2(9Z,12Z)) => DG(20:1(11Z)/18:2(9Z,12Z)/0:0) + Phosphate; enzyme: Phosphatidate phosphatase LPIN1 (LPIN1)
5. Clupanodonoyl-CoA + DG(20:1(11Z)/18:2(9Z,12Z)/0:0) => Coenzyme A + TG(20:1(11Z)/18:2(9Z,12Z)/22:5(7Z,10Z,13Z,16Z,19Z)); enzyme: Diacylglycerol O-acyltransferase 1 (DGAT1)

Linked pathways
Glycolysis via Dihydroxyacetone phosphate

References
PMID 18238778, PMID 21873652, PMID 16214399, PMID 8944226, PMID 24549054, PMID 7772607, PMID 14702039, PMID 17974005

Pathway: De Novo Triacylglycerol Biosynthesis TG(20:1(11Z)/18:2(9Z,12Z)/22:5(7Z,10Z,13Z,16Z,19Z)) (SMP0022817, PW023692)